One subsystem of NT5049 (franciscozorrilla/melanie_screen_GEMs), a genome-scale metabolic model of an organism or community that the file does not name: 34 reactions and 15 genes.
The model file names no subsystems; reactions are grouped by the subsystem or pathway that their identifiers have in BiGG, VMH, KEGG or MetaCyc, so a group may be only a fragment of its pathway.

1. 1,4-alpha-D-glucan transport via diffusion (extracellular to periplasm) irreversible, EC 2.4.1.161
   1,4-alpha-D-glucan [extracellular space] → 1,4-alpha-D-glucan [periplasm]

2. DHCINM transport via diffusion  extracellular to periplasm
   3,4-Dihydroxy-trans-cinnamate [extracellular space] ⇌ 3,4-Dihydroxy-trans-cinnamate [periplasm]

3. 3-methylbutanoic acid transport via diffusion (extracellular to periplasm)
   3-Methylbutanoic acid [extracellular space] ⇌ 3-Methylbutanoic acid [periplasm]
   Genes: NZ_LR699004_1_3767

4. 3OXOADPt LPAREN ex RPAREN
   3-Oxoadipate [extracellular space] ⇌ 3-Oxoadipate [periplasm]

5. 4-hydroxybenzaldehyde transport via diffusion (extracellular to periplasm)
   4-Hydroxybenzaldehyde [extracellular space] ⇌ 4-Hydroxybenzaldehyde [periplasm]
   Genes: NZ_LR699004_1_3767

6. 4-Hydroxybenzoate transport (extracellular)
   4-Hydroxybenzoate [extracellular space] ⇌ 4-Hydroxybenzoate [periplasm]
   Genes: NZ_LR699004_1_3767

7. Arsenate transporter (extracellular to periplasm)
   Arsenate [extracellular space] ⇌ Arsenate [periplasm]
   Genes: NZ_LR699004_1_3767

8. Butanol transport via diffusion (extracellular to periplasm)
   Butanol [extracellular space] ⇌ Butanol [periplasm]
   Genes: NZ_LR699004_1_3767

9. Chloramphenicol transport via TolC system
   Chloramphenicol [periplasm] + H+ [periplasm] → H+ [cytosol] + Chloramphenicol [extracellular space]
   Genes: (NZ_LR699004_1_277 and NZ_LR699004_1_4033) or (NZ_LR699004_1_277 and NZ_LR699004_1_4034) or (NZ_LR699004_1_277 and NZ_LR699004_1_340 and NZ_LR699004_1_4033) or (NZ_LR699004_1_277 and NZ_LR699004_1_4033 and NZ_LR699004_1_4034) or (NZ_LR699004_1_3156 and NZ_LR699004_1_4033 and NZ_LR699004_1_4034)

10. Cromate transport via diffusion (extracellular to periplasm)
   Chromate [extracellular space] ⇌ Chromate [periplasm]
   Genes: NZ_LR699004_1_3767

11. Deoxyadenosine transport via diffusion (extracellular to periplasm)
   Deoxyadenosine [extracellular space] ⇌ Deoxyadenosine [periplasm]

12. Deoxycytidine transport via diffusion (extracellular to periplasm)
   Deoxycytidine [extracellular space] ⇌ Deoxycytidine [periplasm]

13. Doxorubicin transport via TolC system
   Doxorubicin [periplasm] + H+ [periplasm] → H+ [cytosol] + Doxorubicin [extracellular space]
   Genes: (NZ_LR699004_1_277 and NZ_LR699004_1_4033) or (NZ_LR699004_1_277 and NZ_LR699004_1_4034) or (NZ_LR699004_1_277 and NZ_LR699004_1_340 and NZ_LR699004_1_4033) or (NZ_LR699004_1_277 and NZ_LR699004_1_4033 and NZ_LR699004_1_4034) or (NZ_LR699004_1_3156 and NZ_LR699004_1_4033 and NZ_LR699004_1_4034)

14. Deoxyuridine transport via diffusion (extracellular to periplasm)
   Deoxyuridine [extracellular space] ⇌ Deoxyuridine [periplasm]

15. Ferric-dicitrate transport via ton system (extracellular)
   Fe(III)dicitrate [extracellular space] + H+ [periplasm] → H+ [cytosol] + Fe(III)dicitrate [periplasm]
   Genes: NZ_LR699004_1_1684 or (NZ_LR699004_1_1684 and NZ_LR699004_1_830)

16. Ferric 2,3-dihydroxybenzoylserine transport via ton system (extracellular)
   Ferric 2,3-dihydroxybenzoylserine [extracellular space] + H+ [periplasm] → H+ [cytosol] + Ferric 2,3-dihydroxybenzoylserine [periplasm]
   Genes: NZ_LR699004_1_1684 or (NZ_LR699004_1_1684 and NZ_LR699004_1_2271) or (NZ_LR699004_1_1684 and NZ_LR699004_1_3042) or (NZ_LR699004_1_1684 and NZ_LR699004_1_3479)

17. Fe-enterobactin transport via ton system (extracellular)
   Fe-enterobactin [extracellular space] + H+ [periplasm] → H+ [cytosol] + Fe-enterobactin [periplasm]
   Genes: NZ_LR699004_1_1684 or (NZ_LR699004_1_1389 and NZ_LR699004_1_1684) or (NZ_LR699004_1_1684 and NZ_LR699004_1_3608)

18. Fusidic acid transport via TolC system
   Fusidic acid [periplasm] + H+ [periplasm] → H+ [cytosol] + Fusidic acid [extracellular space]
   Genes: (NZ_LR699004_1_277 and NZ_LR699004_1_4033) or (NZ_LR699004_1_277 and NZ_LR699004_1_4034) or (NZ_LR699004_1_277 and NZ_LR699004_1_340 and NZ_LR699004_1_4033) or (NZ_LR699004_1_277 and NZ_LR699004_1_4033 and NZ_LR699004_1_4034) or (NZ_LR699004_1_3156 and NZ_LR699004_1_4033 and NZ_LR699004_1_4034)

19. Guanine transport via diffusion (extracellular to periplasm)
   Guanine [extracellular space] ⇌ Guanine [periplasm]
   Genes: NZ_LR699004_1_3767

20. 4-hydroxyphenylacetate transport via diffusion (extracellular to periplasm)
   4-Hydroxyphenylacetate [extracellular space] ⇌ 4-Hydroxyphenylacetate [periplasm]
   Genes: NZ_LR699004_1_3857

21. Isobutyrate transport via diffusion (extracellular to periplasm)
   Isobutyrate [extracellular space] ⇌ Isobutyrate [periplasm]
   Genes: NZ_LR699004_1_3767

22. MaltoseMaltotriose transport via diffusion (extracellular to periplasm) irreversible
   Maltose [extracellular space] → Maltose [periplasm]

23. MaltotetraoseMaltotriose transport via diffusion (extracellular to periplasm) irreversible
   Maltotetraose [extracellular space] → Maltotetraose [periplasm]

24. Minocycline transport via TolC system
   H+ [periplasm] + Minocycline [periplasm] → H+ [cytosol] + Minocycline [extracellular space]
   Genes: (NZ_LR699004_1_277 and NZ_LR699004_1_4033) or (NZ_LR699004_1_277 and NZ_LR699004_1_4034) or (NZ_LR699004_1_277 and NZ_LR699004_1_340 and NZ_LR699004_1_4033) or (NZ_LR699004_1_277 and NZ_LR699004_1_4033 and NZ_LR699004_1_4034) or (NZ_LR699004_1_3156 and NZ_LR699004_1_4033 and NZ_LR699004_1_4034)

25. Nitrogen exchange, diffusion (extra-organism to periplasm)
   Nitrogen [extracellular space] ⇌ Nitrogen [periplasm]
   Genes: NZ_LR699004_1_3767

26. Oxalate:Formate antiporter (extracellular to periplasm)
   Oxalate [extracellular space] ⇌ Oxalate [periplasm]
   Genes: NZ_LR699004_1_3767

27. Protoheme transport irreversible out via diffusion (periplasm to extracellular)
   Protoheme [periplasm] → Protoheme [extracellular space]

28. Salmochelin S4 Fe III transport via ton system extracellular
   H+ [periplasm] + Salmochelin-S4-Fe-III [extracellular space] → H+ [cytosol] + Salmochelin-S4-Fe-III [periplasm]
   Genes: NZ_LR699004_1_3608 or (NZ_LR699004_1_1389 and NZ_LR699004_1_1684) or (NZ_LR699004_1_1684 and NZ_LR699004_1_2271) or (NZ_LR699004_1_1684 and NZ_LR699004_1_3479) or (NZ_LR699004_1_1684 and NZ_LR699004_1_3608) or (NZ_LR699004_1_1684 and NZ_LR699004_1_625)

29. Toluene  outer membrane porin transport
   Toluene [extracellular space] ⇌ Toluene [periplasm]
   Genes: NZ_LR699004_1_3767

30. Tetracycline transport via TolC system
   H+ [periplasm] + Tetracycline [periplasm] → H+ [cytosol] + Tetracycline [extracellular space]
   Genes: (NZ_LR699004_1_277 and NZ_LR699004_1_4033) or (NZ_LR699004_1_277 and NZ_LR699004_1_4034) or (NZ_LR699004_1_277 and NZ_LR699004_1_340 and NZ_LR699004_1_4033) or (NZ_LR699004_1_277 and NZ_LR699004_1_4033 and NZ_LR699004_1_4034) or (NZ_LR699004_1_3156 and NZ_LR699004_1_4033 and NZ_LR699004_1_4034)

31. Novobiocin transport via diffusion (extracellular to periplasm)
   Novobiocin [extracellular space] ⇌ Novobiocin [periplasm]
   Genes: none (spontaneous)

32. Novobiocin transport via TolC system
   H+ [periplasm] + Novobiocin [periplasm] → H+ [cytosol] + Novobiocin [extracellular space]
   Genes: (NZ_LR699004_1_277 and NZ_LR699004_1_4033) or (NZ_LR699004_1_277 and NZ_LR699004_1_4034) or (NZ_LR699004_1_277 and NZ_LR699004_1_340 and NZ_LR699004_1_4033) or (NZ_LR699004_1_277 and NZ_LR699004_1_4033 and NZ_LR699004_1_4034) or (NZ_LR699004_1_3156 and NZ_LR699004_1_4033 and NZ_LR699004_1_4034)

33. Rifampin transport via diffusion (extracellular to periplasm)
   Rifampin [extracellular space] ⇌ Rifampin [periplasm]
   Genes: none (spontaneous)

34. Rifampin transport via TolC system
   H+ [periplasm] + Rifampin [periplasm] → H+ [cytosol] + Rifampin [extracellular space]
   Genes: (NZ_LR699004_1_277 and NZ_LR699004_1_4033) or (NZ_LR699004_1_277 and NZ_LR699004_1_4034) or (NZ_LR699004_1_277 and NZ_LR699004_1_340 and NZ_LR699004_1_4033) or (NZ_LR699004_1_277 and NZ_LR699004_1_4033 and NZ_LR699004_1_4034) or (NZ_LR699004_1_3156 and NZ_LR699004_1_4033 and NZ_LR699004_1_4034)

Genes: NZ_LR699004_1_3767, NZ_LR699004_1_277, NZ_LR699004_1_4033, NZ_LR699004_1_4034, NZ_LR699004_1_340, NZ_LR699004_1_3156, NZ_LR699004_1_1684, NZ_LR699004_1_830, NZ_LR699004_1_2271, NZ_LR699004_1_3042, NZ_LR699004_1_3479, NZ_LR699004_1_1389, NZ_LR699004_1_3608, NZ_LR699004_1_3857, NZ_LR699004_1_625

Subsystem: Transport, Outer Membrane